Glycine, serine and threonine metabolism in Porphyromonas gingivalis (strain ATCC 33277 / DSM 20709 / JCM 12257)
Subsystem of Path2Models BMID000000141833, a genome-scale metabolic model of Porphyromonas gingivalis (strain ATCC 33277 / DSM 20709 / JCM 12257). It holds 24 reactions and 32 genes.
The model assigns no subsystems; reactions are grouped by the KEGG pathway of their KEGG reaction, so a group may be only a fragment of its pathway. Arrows are two-way because the pipeline did not curate directions.

- ATP + L-aspartate(1-) ⇌ 4-phosphonato-L-aspartic acid(2-) + ADP in the intracellular. ATP:L-aspartate 4-phosphotransferase (EC 2.7.2.4), encoded by PGN_RS00455 [PGN_0096] or MetaCyc_GC9J_99_MONOMER.
- H(+) + 4-phosphonato-L-aspartic acid(2-) + NADPH ⇌ L-aspartate 4-semialdehyde + NADP(+) + phosphate in the intracellular. L-Aspartate-4-semialdehyde:NADP+ oxidoreductase (phosphorylating) (EC 1.2.1.11), encoded by PGN_RS02945 [PGN_0618] or MetaCyc_GC9J_641_MONOMER.
- H(+) + L-aspartate 4-semialdehyde + NADPH ⇌ L-homoserine zwitterion + NADP(+) in the intracellular. L-homoserine:NADP+ oxidoreductase (EC 1.1.1.3), encoded by MetaCyc_GC9J_99_MONOMER.
- H(+) + 3-hydroxypyruvate + NADPH ⇌ D-glycerate + NADP(+) in the intracellular. D-Glycerate:NADP+ 2-oxidoreductase (EC 1.1.1.79, 1.1.1.81, 1.1.1.92), encoded by PGN_RS04475 [PGN_0936].
- H(+) + 3-phospho-D-glycerate + ADP ⇌ D-glycerate + ATP in the intracellular. ATP:(R)-glycerate 3-phosphotransferase (EC 2.7.1.31), encoded by PGN_RS08505 [PGN_1792] or MetaCyc_GC9J_1846_MONOMER.
- H(+) + NADH(2-) + 3-hydroxypyruvate ⇌ D-glycerate + NAD(+) in the intracellular. D-Glycerate:NAD+ 2-oxidoreductase (EC 1.1.1.26, 1.1.1.29, 1.1.1.79, 1.1.1.81), encoded by PGN_RS04475 [PGN_0936] or MetaCyc_GC9J_965_MONOMER.
- H(+) + 2-phospho-D-glycerate + ADP ⇌ D-glycerate + ATP in the intracellular. ATP:(R)-glycerate 2-phosphotransferase (EC 2.7.1.165, 2.7.1.31), encoded by MetaCyc_GC9J_1846_MONOMER.
- H(+) + NADH(2-) + 3-phospho-hydroxypyruvate ⇌ 3-phospho-D-glycerate + NAD(+) in the intracellular. 3-Phospho-D-glycerate:NAD+ 2-oxidoreductase (EC 1.1.1.95), encoded by PGN_RS02915 [PGN_0611] or MetaCyc_GC9J_634_MONOMER.
- 3-phospho-D-glycerate ⇌ 2-phospho-D-glycerate in the intracellular. 2-Phospho-D-glycerate 2,3-phosphomutase (EC 5.4.2.1, 5.4.2.4), encoded by gpmA [PGN_0243] or MetaCyc_GC9J_256_MONOMER or MetaCyc_GC9J_762_MONOMER or MetaCyc_GC9J_2027_MONOMER.
- H(+) + NADH(2-) + lipoylprotein ⇌ dihydrolipoylprotein + NAD(+) in the intracellular. dihydrolipoylprotein:NAD+ oxidoreductase (EC 1.8.1.4), encoded by lpdA [PGN_0826].
- NH4(+) + dihydrolipoylprotein + (6R)-5,10-methylenetetrahydrofolate ⇌ (6S)-5,6,7,8-tetrahydrofolate + S(8)-aminomethyldihydrolipoylprotein in the intracellular. S-aminomethyldihydrolipoylprotein:(6S)-tetrahydrofolate aminomethyltransferase (ammonia-forming) (EC 2.1.2.10), encoded by gcvT [PGN_0550] or glyA [PGN_0038].
- CO(2) + S(8)-aminomethyldihydrolipoylprotein ⇌ glycine + lipoylprotein in the intracellular. glycine:lipoylprotein oxidoreductase (decarboxylating and acceptor-aminomethylating) (EC 1.4.4.2), encoded by gcvP [PGN_1094].
- glycine + acetaldehyde ⇌ L-allothreonine zwitterion in the intracellular. L-Allothreonine acetaldehyde-lyase (EC 4.1.2.48, 4.1.2.49, 4.1.2.5), encoded by PGN_RS07130 [PGN_1495] or MetaCyc_GC9J_1545_MONOMER.
- (6R)-5,10-methylenetetrahydrofolate + H2O + glycine ⇌ L-serine + (6S)-5,6,7,8-tetrahydrofolate in the intracellular. 5,10-Methylenetetrahydrofolate:glycine hydroxymethyltransferase (EC 2.1.2.1), encoded by glyA [PGN_0038] or gcvT [PGN_0550] or MetaCyc_GC9J_41_MONOMER.
- H2O + O-phospho-L-serine ⇌ L-serine + phosphate in the intracellular. O-phospho-L-serine phosphohydrolase (EC 3.1.3.2, 3.1.3.26, 3.1.3.3, 3.1.3.8), encoded by serB [PGN_0692] or MetaCyc_GC9J_716_MONOMER.
- NH4(+) + pyruvate ⇌ L-serine in the intracellular. L-serine ammonia-lyase (EC 4.2.1.13, 4.3.1.15, 4.3.1.17, 4.3.1.19), encoded by PGN_RS09615 [PGN_2031] or MetaCyc_GC9J_2086_MONOMER.
- H(+) + CMP + 3-sn-phosphatidyl-L-serine ⇌ a CDP-diacylglycerol + L-serine in the intracellular. CDP-diacylglycerol:L-serine 3-phosphatidyltransferase (EC 2.7.8.8), encoded by pssA [PGN_0985] or MetaCyc_GC9J_1016_MONOMER.
- L-serine + glyoxylate ⇌ glycine + 3-hydroxypyruvate in the intracellular. L-Serine:glyoxylate aminotransferase (EC 2.6.1.45), encoded by glyA [PGN_0038].
- glycine + acetaldehyde ⇌ L-threonine zwitterion in the intracellular. L-threonine acetaldehyde-lyase (glycine-forming) (EC 4.1.2.48, 4.1.2.5), encoded by PGN_RS07130 [PGN_1495] or MetaCyc_GC9J_1545_MONOMER.
- NH4(+) + 2-oxobutanoate ⇌ L-threonine zwitterion in the intracellular. L-threonine ammonia-lyase (2-oxobutanoate-forming) (EC 4.3.1.19), encoded by MetaCyc_GC9J_2086_MONOMER.
- 2 H(+) + NADH(2-) + L-2-amino-3-oxobutanoate ⇌ L-threonine zwitterion + NAD(+) in the intracellular. L-threonine:NAD+ oxidoreductase (EC 1.1.1.103), encoded by MetaCyc_GC9J_1408_MONOMER.
- H(+) + CoA + L-2-amino-3-oxobutanoate ⇌ acetyl-CoA(4-) + glycine in the intracellular. Acetyl-CoA:glycine C-acetyltransferase (EC 2.3.1.29, 2.3.1.37), encoded by kbl [PGN_1489] or MetaCyc_GC9J_1539_MONOMER.
- 2-oxoglutarate + O-phospho-L-serine ⇌ 3-phospho-hydroxypyruvate + L-glutamate in the intracellular. 3-Phosphoserine:2-oxoglutarate aminotransferase (EC 2.6.1.52), encoded by serC [PGN_0612] or MetaCyc_GC9J_635_MONOMER.
- NH4(+) + hydrogen peroxide + methylglyoxal ⇌ ammonioacetone + H2O + dioxygen in the intracellular. aminoacetone:oxygen oxidoreductase(deaminating) (EC 1.4.3.21, 1.4.3.4), no gene assigned.